One subsystem of GCA_030284685.1 (dienerlab/2026_strain_course), a genome-scale metabolic model of an organism or community that the file does not name: 25 reactions and 2 genes.

1. Succinyl-CoA:acetyl-CoA C-acyltransferase, EC 2.3.1.16, 2.3.1.9
   CoA + 3-Oxoadipyl-CoA → Acetyl-CoA + Succinyl-CoA  (cytosol)
   KEGG R00829; MetaNetX MNXR94967

2. acetyl-CoA:propanoyl-CoA 2-C-acetyltransferase, EC 2.3.1.16, 2.3.1.9
   Acetyl-CoA + Propionyl-CoA ⇌ CoA + 2-Methylacetoacetyl-CoA  (cytosol)
   KEGG R00927; MetaNetX MNXR95195

3. butanoyl-CoA:acetyl-CoA C-butanoyltransferase, EC 2.3.1.16, 2.3.1.9
   Acetyl-CoA + Butyryl-CoA ⇌ CoA + 3-Oxohexanoyl-CoA  (cytosol)
   KEGG R01177; MetaNetX MNXR95196

4. Octanoyl-CoA:acetyl-CoA C-acyltransferase, EC 2.3.1.16, 2.3.1.9
   Acetyl-CoA + Octanoyl-CoA ⇌ CoA + 3-Oxodecanoyl-CoA  (cytosol)
   KEGG R03778; MetaNetX MNXR95198

5. myristoyl-CoA:acetylCoA C-myristoyltransferase, EC 2.3.1.16, 2.3.1.9
   Acetyl-CoA + Myristoyl-CoA ⇌ CoA + 3-Oxopalmitoyl-CoA  (cytosol)
   KEGG R03991; MetaNetX MNXR95203

6. Decanoyl-CoA:acetyl-CoA C-acyltransferase, EC 2.3.1.16, 2.3.1.9
   Acetyl-CoA + Decanoyl-CoA ⇌ CoA + 3-Oxododecanoyl-CoA  (cytosol)
   KEGG R04742; MetaNetX MNXR95200

7. Hexanoyl-CoA:acetyl-CoA C-acyltransferase, EC 2.3.1.16, 2.3.1.9
   Acetyl-CoA + Hexanoyl-CoA ⇌ CoA + 3-Oxooctanoyl-CoA  (cytosol)
   KEGG R04747; MetaNetX MNXR109092

8. rxn03796, EC 2.3.1.16, 2.3.1.9
   CoA + Benzoyl acetyl-CoA ⇌ H+ + Acetyl-CoA + Benzoyl-CoA  (cytosol)
   KEGG R05506; MetaNetX MNXR109642

9. Acyl-CoA:acetyl-CoA C-acyltransferase, EC 2.3.1.16, 2.3.1.9
   Acetyl-CoA + Acyl-CoA ⇌ CoA + 3-Oxoacyl-CoA  (cytosol)
   KEGG R00391; MetaNetX MNXR100928

10. Lauroyl-CoA:acetyl-CoA C-acyltransferase, EC 2.3.1.16, 2.3.1.9
   Acetyl-CoA + Lauroyl-CoA ⇌ CoA + 3-Oxotetradecanoyl-CoA  (cytosol)
   KEGG R03858; MetaNetX MNXR95201

11. rxn07681, EC 2.3.1.16, 2.3.1.9
   Acetyl-CoA + OPC6-CoA ⇌ CoA + 3-Oxo-OPC8-CoA  (cytosol)
   KEGG R07891; MetaNetX MNXR111474

12. rxn07685, EC 2.3.1.16, 2.3.1.9
   Acetyl-CoA + OPC4-CoA ⇌ CoA + 3-Oxo-OPC6-CoA  (cytosol)
   KEGG R07895; MetaNetX MNXR111478

13. rxn07689, EC 2.3.1.16, 2.3.1.9
   Acetyl-CoA + (+)-7-Isojasmonic acid CoA ⇌ CoA + 3-Oxo-OPC4-CoA  (cytosol)
   KEGG R07899; MetaNetX MNXR111482

14. rxn07727, EC 2.3.1.16, 2.3.1.9
   Acetyl-CoA + (4Z,7Z,10Z,13Z,16Z,19Z)-Docosahexaenoyl-CoA ⇌ CoA + (6Z,9Z,12Z,15Z,18Z,21Z)-3-Oxotetracosahexa-6,9,12,15,18,21-enoyl-CoA  (cytosol)
   KEGG R07937; MetaNetX MNXR111520

15. rxn07743, EC 2.3.1.16, 2.3.1.9
   Acetyl-CoA + (4Z,7Z,10Z,13Z,16Z)-Docosapentaenoyl-CoA ⇌ CoA + (6Z,9Z,12Z,15Z,18Z)-3-Oxotetracosapenta-6,9,12,15,18-enoyl-CoA  (cytosol)
   KEGG R07953; MetaNetX MNXR111536

16. 7-methyl-3-oxo-6-octenoyl-CoA:acetyl-CoA C-acyltransferase, EC 2.3.1.16, 2.3.1.9
   CoA + 7-Methyl-3-oxo-6-octenoyl-CoA ⇌ Acetyl-CoA + 5-Methylhex-4-enoyl-CoA  (cytosol)
   KEGG R08091; MetaNetX MNXR111670

17. 3-methylcrotonyl-CoA:acetyl-CoA C-acyltransferase, EC 2.3.1.16, 2.3.1.9
   CoA + 5-Methyl-3-oxo-4-hexenoyl-CoA ⇌ H+ + Acetyl-CoA + Dimethylacryloyl-CoA  (cytosol)
   KEGG R08095; MetaNetX MNXR111674

18. L-Leucine:2-oxoglutarate aminotransferase, EC 2.6.1.42
   2-Oxoglutarate + L-Leucine ⇌ L-Glutamate + 4MOP  (cytosol)
   Genes: JASUZV010000008_1_68
   KEGG R01090; MetaNetX MNXR96229

19. L-Valine:2-oxoglutarate aminotransferase, EC 2.6.1.42
   2-Oxoglutarate + L-Valine ⇌ L-Glutamate + 3-Methyl-2-oxobutanoate  (cytosol)
   Genes: JASUZV010000008_1_68
   KEGG R01214; MetaNetX MNXR96230

20. L-Isoleucine:2-oxoglutarate aminotransferase, EC 2.6.1.42
   2-Oxoglutarate + L-Isoleucine ⇌ L-Glutamate + 3MOP  (cytosol)
   Genes: JASUZV010000008_1_68
   KEGG R02199; MetaNetX MNXR96228

21. (S)-3-methyl-2-oxopentanoate:NAD+ 2-oxidoreductase (CoA-methylbutanoylating), EC 1.2.1.25
   NAD + CoA + 3MOP → CO2 + NADH + 2-Methylbutyryl-CoA  (cytosol)
   Genes: JASUZV010000003_1_84
   MetaNetX MNXR102174

22. 3-methyl-2-oxobutanoate:NAD+ oxidoreductase (CoA-mehtylpropanoylating), EC 1.2.1.25
   NAD + CoA + 3-Methyl-2-oxobutanoate → CO2 + NADH + Isobutyryl-CoA  (cytosol)
   Genes: JASUZV010000003_1_84
   KEGG R01210; MetaNetX MNXR102173

23. 4-methyl-2-oxopentanoate:NAD+ oxidoreductase (CoA-mehtylpropanoylating), EC 1.2.1.25
   NAD + CoA + 4MOP → CO2 + NADH + Isovaleryl-CoA  (cytosol)
   Genes: JASUZV010000003_1_84
   KEGG R01651; MetaNetX MNXR102172

24. acetyl-CoA C-acyltransferase, putative / 3-ketoacyl-CoA thiolase, putative, EC 2.3.1.16, 2.3.1.9
   CoA + 3alpha,7alpha-Dihydroxy-5beta-24-oxocholestanoyl-CoA → Propionyl-CoA + Chenodeoxyglycocholoyl-CoA  (cytosol)

25. 3-ketoacyl-CoA thiolase, EC 2.3.1.16, 2.3.1.9
   CoA + 3-Oxostearoyl-CoA → H+ + Acetyl-CoA + Palmitoyl-CoA  (cytosol)

Genes: JASUZV010000008_1_68, JASUZV010000003_1_84

Subsystem: L-isoleucine degradation I